A KEGG organism pathway
Organism: Hydrogenobaculum sp. SN (Prokaryotes > Bacteria > Aquificota > Hydrogenobaculum)
Derived from the reference map by orthology, which does not show that the pathway is active here.

## Reaction sequence 1 (genes listed for only part of it)
1) L-Methionine => S-Adenosyl-L-methionine. Orthophosphate + Diphosphate + S-Adenosyl-L-methionine <=> ATP + L-Methionine + H2O (R00177, EC 2.5.1.6). Catalysed by S-adenosylmethionine synthetase: HydSN_0173, HydSN_0757.
2) S-Adenosyl-L-methionine => S-Adenosylmethioninamine. S-Adenosyl-L-methionine + H+ <=> S-Adenosylmethioninamine + CO2 (R00178, EC 4.1.1.50). Catalysed by S-adenosylmethionine decarboxylase: HydSN_0083.
3) S-Adenosylmethioninamine => 5'-Methylthioadenosine. S-Adenosylmethioninamine + Putrescine <=> 5'-Methylthioadenosine + Spermidine (R01920, EC 2.5.1.16). Catalysed by spermidine synthase: HydSN_0905.
4) 5'-Methylthioadenosine => 5-Methylthio-D-ribose. Reaction R01401. No gene is listed for this step.
5) 5-Methylthio-D-ribose => S-Methyl-5-thio-D-ribose 1-phosphate. Reaction R04143. No gene is listed for this step.
- Alternative to steps 4-5: 5'-Methylthioadenosine => S-Methyl-5-thio-D-ribose 1-phosphate. 5'-Methylthioadenosine + Orthophosphate <=> Adenine + S-Methyl-5-thio-D-ribose 1-phosphate (R01402, EC 2.4.2.28). Catalysed by purine-nucleoside/S-methyl-5'-thioadenosine phosphorylase / adenosine deaminase: HydSN_0334.
6) S-Methyl-5-thio-D-ribose 1-phosphate <=> S-Methyl-5-thio-D-ribulose 1-phosphate (R04420, EC 5.3.1.23). Catalysed by methylthioribose-1-phosphate isomerase: HydSN_0598.
7) S-Methyl-5-thio-D-ribulose 1-phosphate => 2,3-Diketo-5-methylthiopentyl-1-phosphate. S-Methyl-5-thio-D-ribulose 1-phosphate <=> 2,3-Diketo-5-methylthiopentyl-1-phosphate + H2O (R07392, EC 4.2.1.109). Catalysed by methylthioribulose-1-phosphate dehydratase: HydSN_1526.
8) 2,3-Diketo-5-methylthiopentyl-1-phosphate => 2-Hydroxy-3-keto-5-methylthiopentenyl-1-phosphate. Reaction R07393. No gene is listed for this step.
9) 2-Hydroxy-3-keto-5-methylthiopentenyl-1-phosphate => 1,2-Dihydroxy-5-(methylthio)pent-1-en-3-one. 2-Hydroxy-3-keto-5-methylthiopentenyl-1-phosphate + H2O <=> 1,2-Dihydroxy-5-(methylthio)pent-1-en-3-one + Orthophosphate (R07394, EC 3.1.3.87). Catalysed by 2-hydroxy-3-keto-5-methylthiopentenyl-1-phosphate phosphatase: HydSN_0039.
- Alternative to steps 8-9: 2,3-Diketo-5-methylthiopentyl-1-phosphate => 1,2-Dihydroxy-5-(methylthio)pent-1-en-3-one. 2,3-Diketo-5-methylthiopentyl-1-phosphate + H2O <=> 1,2-Dihydroxy-5-(methylthio)pent-1-en-3-one + Orthophosphate (R07395, EC 3.1.3.77). Catalysed by enolase-phosphatase E1: HydSN_1524.
10) 1,2-Dihydroxy-5-(methylthio)pent-1-en-3-one => 4-Methylthio-2-oxobutanoic acid. 1,2-Dihydroxy-5-(methylthio)pent-1-en-3-one + Oxygen <=> 4-Methylthio-2-oxobutanoic acid + Formate (R07364, EC 1.13.11.54). Catalysed by 1,2-dihydroxy-3-keto-5-methylthiopentene dioxygenase: HydSN_1525.
11) 4-Methylthio-2-oxobutanoic acid => L-Methionine. Reaction R07396 or R12507. No gene is listed for this step.

## Reaction sequence 2 (genes listed for only part of it)
1) L-Aspartate => 4-Phospho-L-aspartate. ATP + L-Aspartate <=> ADP + 4-Phospho-L-aspartate (R00480, EC 2.7.2.4). Catalysed by aspartate kinase: HydSN_0800.
2) 4-Phospho-L-aspartate => L-Aspartate 4-semialdehyde. L-Aspartate 4-semialdehyde + Orthophosphate + NADP+ <=> 4-Phospho-L-aspartate + NADPH + H+ (R02291, EC 1.2.1.11). Catalysed by aspartate-semialdehyde dehydrogenase: HydSN_0402.
3) L-Aspartate 4-semialdehyde <=> L-Homoserine. L-Homoserine + NAD+ <=> L-Aspartate 4-semialdehyde + NADH + H+ (R01773, EC 1.1.1.3). Catalysed by homoserine dehydrogenase: HydSN_1431. Alternatively: L-Homoserine + NADP+ <=> L-Aspartate 4-semialdehyde + NADPH + H+ (R01775, EC 1.1.1.3). Catalysed by homoserine dehydrogenase: HydSN_1431.
4) L-Homoserine <=> O-Succinyl-L-homoserine. Reaction R01777. No gene is listed for this step.
5) O-Succinyl-L-homoserine => L-Cystathionine. Reaction R03260. No gene is listed for this step.
6) From the product of step 3: L-Homoserine => O-Phospho-L-homoserine. ATP + L-Homoserine <=> ADP + O-Phospho-L-homoserine (R01771, EC 2.7.1.39). Catalysed by homoserine kinase: HydSN_0599.
7) O-Phospho-L-homoserine => L-Cystathionine. Reaction R13363. No gene is listed for this step.
8) L-Cystathionine => L-Homocysteine. Reaction R01286. No gene is listed for this step.
9) L-Homocysteine => L-Methionine. 5-Methyltetrahydropteroyltri-L-glutamate + L-Homocysteine <=> Tetrahydropteroyltri-L-glutamate + L-Methionine (R04405, EC 2.1.1.14). Catalysed by 5-methyltetrahydropteroyltriglutamate--homocysteine methyltransferase: HydSN_1515.

## Further reactions
- S-Adenosyl-L-homocysteine => L-Homocysteine. S-Adenosyl-L-homocysteine + H2O <=> Adenosine + L-Homocysteine (R00192, EC 3.13.2.1). Catalysed by adenosylhomocysteinase: HydSN_0523.
- 5'-Methylthioadenosine => 5'-S-Methyl-5'-thioinosine. 5'-Methylthioadenosine + H2O <=> 5'-S-Methyl-5'-thioinosine + Ammonia (R09660, EC 3.5.4.31). Catalysed by 5-methylthioadenosine/S-adenosylhomocysteine deaminase: HydSN_0548.
- 5'-S-Methyl-5'-thioinosine => S-Methyl-5-thio-D-ribose 1-phosphate. 5'-S-Methyl-5'-thioinosine + Orthophosphate <=> Hypoxanthine + S-Methyl-5-thio-D-ribose 1-phosphate (R09668, EC 2.4.2.44). Catalysed by 5'-methylthioinosine phosphorylase: HydSN_0145.
- 1,2-Dihydroxy-5-(methylthio)pent-1-en-3-one => 3-(Methylthio)propanoate. 1,2-Dihydroxy-5-(methylthio)pent-1-en-3-one + Oxygen <=> 3-(Methylthio)propanoate + Formate + CO (R07363, EC 1.13.11.53). Catalysed by 1,2-dihydroxy-3-keto-5-methylthiopentene dioxygenase: HydSN_1525.
- S-Inosyl-L-homocysteine => S-Adenosyl-L-homocysteine. S-Adenosyl-L-homocysteine + H2O <=> S-Inosyl-L-homocysteine + Ammonia (R00193, EC 3.5.4.28). Catalysed by 5-methylthioadenosine/S-adenosylhomocysteine deaminase: HydSN_0548.
- 2-Oxobutanoate <=> (S)-2-Aminobutanoate. (S)-2-Aminobutanoate + 2-Oxoglutarate <=> 2-Oxobutanoate + L-Glutamate (R10991, EC 2.6.1.42). Catalysed by branched-chain amino acid aminotransferase: HydSN_1385.
- 3-Sulfino-L-alanine => 3-Sulfinylpyruvate. 3-Sulfino-L-alanine + 2-Oxoglutarate <=> 3-Sulfinylpyruvate + L-Glutamate (R02619, EC 2.6.1.1). Catalysed by aspartate aminotransferase: HydSN_0429.
- L-Cysteine <=> Mercaptopyruvate. L-Cysteine + 2-Oxoglutarate <=> Mercaptopyruvate + Glutamate (R00896, EC 2.6.1.1). Catalysed by aspartate aminotransferase: HydSN_0429.
- L-Cysteate <=> 3-Sulfopyruvate. L-Cysteate + 2-Oxoglutarate <=> 3-Sulfopyruvate + L-Glutamate (R02433, EC 2.6.1.1). Catalysed by aspartate aminotransferase: HydSN_0429.
- 3-Phosphonooxypyruvate <=> 3-Phospho-D-glycerate. 3-Phospho-D-glycerate + NAD+ <=> 3-Phosphonooxypyruvate + NADH + H+ (R01513, EC 1.1.1.95). Catalysed by D-3-phosphoglycerate dehydrogenase / 2-oxoglutarate reductase: HydSN_0799.
- O-Acetyl-L-serine => S-Sulfo-L-cysteine. O-Acetyl-L-serine + Thiosulfate <=> S-Sulfo-L-cysteine + Acetate (R03132, EC 2.5.1.144). Catalysed by S-sulfo-L-cysteine synthase (O-acetyl-L-serine-dependent): HydSN_0239.
- (2R)-3-Sulfolactate <=> 3-Sulfopyruvate. (2R)-3-Sulfolactate + NAD+ <=> 3-Sulfopyruvate + NADH + H+ (R07136, EC 1.1.1.37). Catalysed by malate dehydrogenase: HydSN_0608.

## Compounds on the reference map, across all species
S-Adenosyl-L-methionine; S-Adenosyl-L-homocysteine; Pyruvate; L-Alanine; L-Aspartate; Glutathione; Sulfate; L-Serine; L-Methionine; Sulfite; L-Cysteine; 2-Oxobutanoate; L-Homocysteine; 5'-Methylthioadenosine; 3-Phospho-D-glycerate; L-Homoserine; Hydrogen sulfide; Methanethiol; L-Aspartate 4-semialdehyde; L-Cystine; L-Cysteate; 3-Sulfino-L-alanine; D-Cysteine; Mercaptopyruvate; O-Acetyl-L-serine; O-Phospho-L-serine; O-Acetyl-L-homoserine; O-Succinyl-L-homoserine; S-Adenosylmethioninamine; 4-Methylthio-2-oxobutanoic acid; 1-Aminocyclopropane-1-carboxylate; L-Homocystine; Thiocysteine; Dehydroalanine; L-Cystathionine; (S)-2-Aminobutanoate; L-Methionine S-oxide; 4-Phospho-L-aspartate; 5-Methylthio-D-ribose; N-Formylmethionine; 3-Phosphonooxypyruvate; S-Inosyl-L-homocysteine; S-Ribosyl-L-homocysteine; S-Methyl-5-thio-D-ribose 1-phosphate; S-Methyl-5-thio-D-ribulose 1-phosphate; Nicotianamine; Aminoacyl-L-methionine; S-Glutathionyl-L-cysteine; 3-Sulfinylpyruvate; 3-Sulfopyruvate; 3-Mercaptolactate; S-Sulfo-L-cysteine; Ethylene; 3-(Methylthio)propanoate; Sulfur dioxide; 1-Deoxy-D-xylulose 5-phosphate; HSO3-; (S)-3-Sulfolactate; (2R)-3-Sulfolactate; 1,2-Dihydroxy-5-(methylthio)pent-1-en-3-one; 2,3-Diketo-5-methylthiopentyl-1-phosphate; 2-Hydroxy-3-keto-5-methylthiopentenyl-1-phosphate; N-Acyl-L-homoserine lactone; 5'-S-Methyl-5'-thioinosine; gamma-L-Glutamyl-L-2-aminobutyrate; Ophthalmate; S-Methyl-1-thio-D-xylulose 5-phosphate

Name of this pathway: Cysteine and methionine metabolism - Hydrogenobaculum sp. SN
KEGG pathway hys00270
Class: Metabolism > Amino acid metabolism

Cysteine and methionine are sulfur-containing amino acids. Cysteine is synthesized from serine through different pathways in different organism groups. In bacteria and plants, cysteine is converted from serine (via acetylserine) by transfer of hydrogen sulfide. In animals, methionine-derived homocysteine is used as sulfur source and its condensation product with serine (cystathionine) is converted to cysteine. Cysteine is metabolized to pyruvate in multiple routes. Methionine is an essential amino acid, which animals cannot synthesize. In bacteria and plants, methionine is synthesized from aspartate. S-Adenosylmethionine (SAM), synthesized from methionine and ATP, is a methyl group donor in many important transfer reactions including DNA methylation for regulation of gene expression. SAM may also be used to regenerate methionine in the methionine salvage pathway.

## Related pathways
- Glycolysis / Gluconeogenesis; Alanine, aspartate and glutamate metabolism; Glycine, serine and threonine metabolism; Valine, leucine and isoleucine biosynthesis; Glutathione metabolism; Pyruvate metabolism; Propanoate metabolism; Pantothenate and CoA biosynthesis; Terpenoid backbone biosynthesis; Sulfur metabolism
